One subsystem of 1496.3077.PATRIC.KEGGprot.bhi (csbl/cdifficile_diet_interactions), a genome-scale metabolic model of an organism or community that the file does not name: 4 reactions and 4 genes.
The model file names no subsystems; reactions are grouped by the subsystem or pathway that their identifiers have in BiGG, VMH, KEGG or MetaCyc, so a group may be only a fragment of its pathway.
Gene identifiers with a prefix, such as psyt:DSAG12_01122, appear to be sequence matches in KEGG and can belong to other species.

1. Propanoyl-Coa:(Acceptor) 2,3-Oxidoreductase, EC 1.3.99.3
   Acrylyl-CoA + FADH2 -> FAD + Propionyl-CoA  (cytosol)
   Genes: psyt:DSAG12_01122

2. 3-aminopropanal:NAD+ oxidoreductase, EC 1.2.1.-, 1.2.1.19, 1.2.1.3
   3-Aminopropanal + H2O + NAD <-> NADH + 2 H+ + beta-Alanine  (cytosol)
   Genes: cdc:CD196_2070

3. Pantoate:Beta-Alanine Ligase (Amp-Forming), EC 6.3.2.1
   beta-Alanine + Pantoate + ATP -> PAN + PPi + AMP + 2 H+  (cytosol)
   Genes: cdf:CD630_15120

4. 3-Aminopropanoate:2-oxoglutarate aminotransferase, EC 2.6.1.19, 2.6.1.55
   2-Oxoglutarate + beta-Alanine <-> 3-Oxopropanoate + L-Glutamate  (cytosol)
   Genes: cdf:CD630_21580

Subsystem: beta-Alanine metabolism